One subsystem of ecModel (SysBioChalmers/EnzymeConstrained_humanModels), a genome-scale metabolic model of Homo sapiens: 8210 reactions and 635 genes (part 31 of 33).

7672. Transport of Sphingomyelin (D18:0/24:0)
   Sm (D18:0/24:0), Sphingomyelin [cytosol] → Sm (D18:0/24:0), Sphingomyelin [extracellular]

7673. Transport of Sphingomyelin (D18:0/24:0), Vescicular Transport
   Sm (D18:0/24:0), Sphingomyelin [extracellular] → Sm (D18:0/24:0), Sphingomyelin [cytosol]

7674. Transport of Sphingomyelin (D18:0/24:0), Active Transport (arm)
   ATP + H2O + Sm (D18:0/24:0), Sphingomyelin → pmet_SPHMYLN1824_hs_ATPt  (cytosol)
   Genes: ABCB1 or ABCC1 or ENSG00000278183

7675. Transport of Sphingomyelin (D18:0/24:0), Active Transport (No1)
   9.4162e-05 prot_P08183 [extracellular] + pmet_SPHMYLN1824_hs_ATPt [cytosol] → ADP [cytosol] + H+ [cytosol] + Pi [cytosol] + Sm (D18:0/24:0), Sphingomyelin [extracellular]
   Genes: ABCB1

7676. Transport of Sphingomyelin (D18:0/24:0), Active Transport (No2)
   9.4162e-05 prot_P33527 [extracellular] + pmet_SPHMYLN1824_hs_ATPt [cytosol] → ADP [cytosol] + H+ [cytosol] + Pi [cytosol] + Sm (D18:0/24:0), Sphingomyelin [extracellular]
   Genes: ABCC1

7677. Transport of Sphingomyelin (D18:0/25:0)
   Sm (D18:0/25:0), Sphingomyelin [cytosol] → Sm (D18:0/25:0), Sphingomyelin [extracellular]

7678. Transport of Sphingomyelin (D18:0/25:0), Vescicular Transport
   Sm (D18:0/25:0), Sphingomyelin [extracellular] → Sm (D18:0/25:0), Sphingomyelin [cytosol]

7679. Transport of Sphingomyelin (D18:0/25:0), Active Transport (arm)
   ATP + H2O + Sm (D18:0/25:0), Sphingomyelin → pmet_SPHMYLN1825_hs_ATPt  (cytosol)
   Genes: ABCB1 or ABCC1 or ENSG00000278183

7680. Transport of Sphingomyelin (D18:0/25:0), Active Transport (No1)
   9.4162e-05 prot_P08183 [extracellular] + pmet_SPHMYLN1825_hs_ATPt [cytosol] → ADP [cytosol] + H+ [cytosol] + Pi [cytosol] + Sm (D18:0/25:0), Sphingomyelin [extracellular]
   Genes: ABCB1

7681. Transport of Sphingomyelin (D18:0/25:0), Active Transport (No2)
   9.4162e-05 prot_P33527 [extracellular] + pmet_SPHMYLN1825_hs_ATPt [cytosol] → ADP [cytosol] + H+ [cytosol] + Pi [cytosol] + Sm (D18:0/25:0), Sphingomyelin [extracellular]
   Genes: ABCC1

7682. Transport of 2-Linoleoylglycerophosphocholine, Vescicular
   2-Linoleoylglycerophosphocholine [extracellular] → 2-Linoleoylglycerophosphocholine [cytosol]

7683. Transport of 2-Linoleoylglycerophosphocholine (arm)
   ATP + H2O + 2-Linoleoylglycerophosphocholine → pmet_PCHOL2LINL_HSABCt  (cytosol)
   Genes: ABCB4 or ATP8B1 or ATP8B2 or ABCA1 or ATP10A

7684. Transport of 2-Linoleoylglycerophosphocholine (No1)
   9.4162e-05 prot_P21439 [extracellular] + pmet_PCHOL2LINL_HSABCt [cytosol] → ADP [cytosol] + H+ [cytosol] + Pi [cytosol] + 2-Linoleoylglycerophosphocholine [extracellular]
   Genes: ABCB4

7685. Transport of 2-Linoleoylglycerophosphocholine (No2)
   2.1786e-06 prot_O43520 [extracellular] + pmet_PCHOL2LINL_HSABCt [cytosol] → ADP [cytosol] + H+ [cytosol] + Pi [cytosol] + 2-Linoleoylglycerophosphocholine [extracellular]
   Genes: ATP8B1

7686. Transport of 2-Linoleoylglycerophosphocholine (No3)
   2.1786e-06 prot_P98198 [extracellular] + pmet_PCHOL2LINL_HSABCt [cytosol] → ADP [cytosol] + H+ [cytosol] + Pi [cytosol] + 2-Linoleoylglycerophosphocholine [extracellular]
   Genes: ATP8B2

7687. Transport of 2-Linoleoylglycerophosphocholine (No4)
   9.4162e-05 prot_O95477 [extracellular] + pmet_PCHOL2LINL_HSABCt [cytosol] → ADP [cytosol] + H+ [cytosol] + Pi [cytosol] + 2-Linoleoylglycerophosphocholine [extracellular]
   Genes: ABCA1

7688. Transport of 2-Linoleoylglycerophosphocholine (No5)
   2.1786e-06 prot_O60312 [extracellular] + pmet_PCHOL2LINL_HSABCt [cytosol] → ADP [cytosol] + H+ [cytosol] + Pi [cytosol] + 2-Linoleoylglycerophosphocholine [extracellular]
   Genes: ATP10A

7689. Transport of 2-Oleoylglycerophosphocholine, Vescicular
   2-Oleoylglycerophosphocholine [extracellular] → 2-Oleoylglycerophosphocholine [cytosol]

7690. Transport of 2-Oleoylglycerophosphocholine (arm)
   ATP + H2O + 2-Oleoylglycerophosphocholine → pmet_PCHOL2OLE_HSABCt  (cytosol)
   Genes: ABCB4 or ATP8B1 or ATP8B2 or ABCA1 or ATP10A

7691. Transport of 2-Oleoylglycerophosphocholine (No1)
   9.4162e-05 prot_P21439 [extracellular] + pmet_PCHOL2OLE_HSABCt [cytosol] → ADP [cytosol] + H+ [cytosol] + Pi [cytosol] + 2-Oleoylglycerophosphocholine [extracellular]
   Genes: ABCB4

7692. Transport of 2-Oleoylglycerophosphocholine (No2)
   2.1786e-06 prot_O43520 [extracellular] + pmet_PCHOL2OLE_HSABCt [cytosol] → ADP [cytosol] + H+ [cytosol] + Pi [cytosol] + 2-Oleoylglycerophosphocholine [extracellular]
   Genes: ATP8B1

7693. Transport of 2-Oleoylglycerophosphocholine (No3)
   2.1786e-06 prot_P98198 [extracellular] + pmet_PCHOL2OLE_HSABCt [cytosol] → ADP [cytosol] + H+ [cytosol] + Pi [cytosol] + 2-Oleoylglycerophosphocholine [extracellular]
   Genes: ATP8B2

7694. Transport of 2-Oleoylglycerophosphocholine (No4)
   9.4162e-05 prot_O95477 [extracellular] + pmet_PCHOL2OLE_HSABCt [cytosol] → ADP [cytosol] + H+ [cytosol] + Pi [cytosol] + 2-Oleoylglycerophosphocholine [extracellular]
   Genes: ABCA1

7695. Transport of 2-Oleoylglycerophosphocholine (No5)
   2.1786e-06 prot_O60312 [extracellular] + pmet_PCHOL2OLE_HSABCt [cytosol] → ADP [cytosol] + H+ [cytosol] + Pi [cytosol] + 2-Oleoylglycerophosphocholine [extracellular]
   Genes: ATP10A

7696. Transport of 2-Stearoylglycerophosphocholine, Vescicular
   2-Stearoylglycerophosphocholine [extracellular] → 2-Stearoylglycerophosphocholine [cytosol]

7697. Transport of 2-Stearoylglycerophosphocholine (arm)
   ATP + H2O + 2-Stearoylglycerophosphocholine → pmet_PCHOL2STE_HSABCt  (cytosol)
   Genes: ABCB4 or ATP8B1 or ATP8B2 or ABCA1 or ATP10A

7698. Transport of 2-Stearoylglycerophosphocholine (No1)
   9.4162e-05 prot_P21439 [extracellular] + pmet_PCHOL2STE_HSABCt [cytosol] → ADP [cytosol] + H+ [cytosol] + Pi [cytosol] + 2-Stearoylglycerophosphocholine [extracellular]
   Genes: ABCB4

7699. Transport of 2-Stearoylglycerophosphocholine (No2)
   2.1786e-06 prot_O43520 [extracellular] + pmet_PCHOL2STE_HSABCt [cytosol] → ADP [cytosol] + H+ [cytosol] + Pi [cytosol] + 2-Stearoylglycerophosphocholine [extracellular]
   Genes: ATP8B1

7700. Transport of 2-Stearoylglycerophosphocholine (No3)
   2.1786e-06 prot_P98198 [extracellular] + pmet_PCHOL2STE_HSABCt [cytosol] → ADP [cytosol] + H+ [cytosol] + Pi [cytosol] + 2-Stearoylglycerophosphocholine [extracellular]
   Genes: ATP8B2

7701. Transport of 2-Stearoylglycerophosphocholine (No4)
   9.4162e-05 prot_O95477 [extracellular] + pmet_PCHOL2STE_HSABCt [cytosol] → ADP [cytosol] + H+ [cytosol] + Pi [cytosol] + 2-Stearoylglycerophosphocholine [extracellular]
   Genes: ABCA1

7702. Transport of 2-Stearoylglycerophosphocholine (No5)
   2.1786e-06 prot_O60312 [extracellular] + pmet_PCHOL2STE_HSABCt [cytosol] → ADP [cytosol] + H+ [cytosol] + Pi [cytosol] + 2-Stearoylglycerophosphocholine [extracellular]
   Genes: ATP10A

7703. Transport of 1-Arachidonoyl-Glycero-3-Phosphocholine, Vescicular
   1-Arachidonoyl-Glycero-3-Phosphocholine [extracellular] → 1-Arachidonoyl-Glycero-3-Phosphocholine [cytosol]

7704. Transport of 1-Arachidonoyl-Glycero-3-Phosphocholine (arm)
   ATP + H2O + 1-Arachidonoyl-Glycero-3-Phosphocholine → pmet_PCHOLAR_HSABCt  (cytosol)
   Genes: ABCB4 or ATP8B1 or ATP8B2 or ABCA1 or ATP10A

7705. Transport of 1-Arachidonoyl-Glycero-3-Phosphocholine (No1)
   9.4162e-05 prot_P21439 [extracellular] + pmet_PCHOLAR_HSABCt [cytosol] → ADP [cytosol] + H+ [cytosol] + Pi [cytosol] + 1-Arachidonoyl-Glycero-3-Phosphocholine [extracellular]
   Genes: ABCB4

7706. Transport of 1-Arachidonoyl-Glycero-3-Phosphocholine (No2)
   2.1786e-06 prot_O43520 [extracellular] + pmet_PCHOLAR_HSABCt [cytosol] → ADP [cytosol] + H+ [cytosol] + Pi [cytosol] + 1-Arachidonoyl-Glycero-3-Phosphocholine [extracellular]
   Genes: ATP8B1

7707. Transport of 1-Arachidonoyl-Glycero-3-Phosphocholine (No3)
   2.1786e-06 prot_P98198 [extracellular] + pmet_PCHOLAR_HSABCt [cytosol] → ADP [cytosol] + H+ [cytosol] + Pi [cytosol] + 1-Arachidonoyl-Glycero-3-Phosphocholine [extracellular]
   Genes: ATP8B2

7708. Transport of 1-Arachidonoyl-Glycero-3-Phosphocholine (No4)
   9.4162e-05 prot_O95477 [extracellular] + pmet_PCHOLAR_HSABCt [cytosol] → ADP [cytosol] + H+ [cytosol] + Pi [cytosol] + 1-Arachidonoyl-Glycero-3-Phosphocholine [extracellular]
   Genes: ABCA1

7709. Transport of 1-Arachidonoyl-Glycero-3-Phosphocholine (No5)
   2.1786e-06 prot_O60312 [extracellular] + pmet_PCHOLAR_HSABCt [cytosol] → ADP [cytosol] + H+ [cytosol] + Pi [cytosol] + 1-Arachidonoyl-Glycero-3-Phosphocholine [extracellular]
   Genes: ATP10A

7710. Transport of 1-Docosahexaenoylglycerophosphocholine, Vescicular
   1-Docosahexaenoylglycerophosphocholine [extracellular] → 1-Docosahexaenoylglycerophosphocholine [cytosol]

7711. Transport of 1-Docosahexaenoylglycerophosphocholine (arm)
   ATP + H2O + 1-Docosahexaenoylglycerophosphocholine → pmet_PCHOLDOC_HSABCt  (cytosol)
   Genes: ABCB4 or ATP8B1 or ATP8B2 or ABCA1 or ATP10A

7712. Transport of 1-Docosahexaenoylglycerophosphocholine (No1)
   9.4162e-05 prot_P21439 [extracellular] + pmet_PCHOLDOC_HSABCt [cytosol] → ADP [cytosol] + H+ [cytosol] + Pi [cytosol] + 1-Docosahexaenoylglycerophosphocholine [extracellular]
   Genes: ABCB4

7713. Transport of 1-Docosahexaenoylglycerophosphocholine (No2)
   2.1786e-06 prot_O43520 [extracellular] + pmet_PCHOLDOC_HSABCt [cytosol] → ADP [cytosol] + H+ [cytosol] + Pi [cytosol] + 1-Docosahexaenoylglycerophosphocholine [extracellular]
   Genes: ATP8B1

7714. Transport of 1-Docosahexaenoylglycerophosphocholine (No3)
   2.1786e-06 prot_P98198 [extracellular] + pmet_PCHOLDOC_HSABCt [cytosol] → ADP [cytosol] + H+ [cytosol] + Pi [cytosol] + 1-Docosahexaenoylglycerophosphocholine [extracellular]
   Genes: ATP8B2

7715. Transport of 1-Docosahexaenoylglycerophosphocholine (No4)
   9.4162e-05 prot_O95477 [extracellular] + pmet_PCHOLDOC_HSABCt [cytosol] → ADP [cytosol] + H+ [cytosol] + Pi [cytosol] + 1-Docosahexaenoylglycerophosphocholine [extracellular]
   Genes: ABCA1

7716. Transport of 1-Docosahexaenoylglycerophosphocholine (No5)
   2.1786e-06 prot_O60312 [extracellular] + pmet_PCHOLDOC_HSABCt [cytosol] → ADP [cytosol] + H+ [cytosol] + Pi [cytosol] + 1-Docosahexaenoylglycerophosphocholine [extracellular]
   Genes: ATP10A

7717. Transport of 1-Eicosadienoylglycerophosphocholine (Delta 11, 14), Vescicular
   1-Eicosadienoylglycerophosphocholine (Delta 11,14) [extracellular] → 1-Eicosadienoylglycerophosphocholine (Delta 11,14) [cytosol]

7718. Transport of 1-Eicosadienoylglycerophosphocholine (Delta 11, 14) (arm)
   ATP + H2O + 1-Eicosadienoylglycerophosphocholine (Delta 11,14) → pmet_PCHOLEIC_HSABCt  (cytosol)
   Genes: ABCB4 or ATP8B1 or ATP8B2 or ABCA1 or ATP10A

7719. Transport of 1-Eicosadienoylglycerophosphocholine (Delta 11, 14) (No1)
   9.4162e-05 prot_P21439 [extracellular] + pmet_PCHOLEIC_HSABCt [cytosol] → ADP [cytosol] + H+ [cytosol] + Pi [cytosol] + 1-Eicosadienoylglycerophosphocholine (Delta 11,14) [extracellular]
   Genes: ABCB4

7720. Transport of 1-Eicosadienoylglycerophosphocholine (Delta 11, 14) (No2)
   2.1786e-06 prot_O43520 [extracellular] + pmet_PCHOLEIC_HSABCt [cytosol] → ADP [cytosol] + H+ [cytosol] + Pi [cytosol] + 1-Eicosadienoylglycerophosphocholine (Delta 11,14) [extracellular]
   Genes: ATP8B1

7721. Transport of 1-Eicosadienoylglycerophosphocholine (Delta 11, 14) (No3)
   2.1786e-06 prot_P98198 [extracellular] + pmet_PCHOLEIC_HSABCt [cytosol] → ADP [cytosol] + H+ [cytosol] + Pi [cytosol] + 1-Eicosadienoylglycerophosphocholine (Delta 11,14) [extracellular]
   Genes: ATP8B2

7722. Transport of 1-Eicosadienoylglycerophosphocholine (Delta 11, 14) (No4)
   9.4162e-05 prot_O95477 [extracellular] + pmet_PCHOLEIC_HSABCt [cytosol] → ADP [cytosol] + H+ [cytosol] + Pi [cytosol] + 1-Eicosadienoylglycerophosphocholine (Delta 11,14) [extracellular]
   Genes: ABCA1

7723. Transport of 1-Eicosadienoylglycerophosphocholine (Delta 11, 14) (No5)
   2.1786e-06 prot_O60312 [extracellular] + pmet_PCHOLEIC_HSABCt [cytosol] → ADP [cytosol] + H+ [cytosol] + Pi [cytosol] + 1-Eicosadienoylglycerophosphocholine (Delta 11,14) [extracellular]
   Genes: ATP10A

7724. Transport of 1-Eicosatrienoylglycerophosphocholine (Delta 11, 14, 17), Vescicular
   1-Eicosatrienoylglycerophosphocholine (Delta 11, 14, 17) [extracellular] → 1-Eicosatrienoylglycerophosphocholine (Delta 11, 14, 17) [cytosol]

7725. Transport of 1-Eicosatrienoylglycerophosphocholine (Delta 11, 14, 17) (arm)
   ATP + H2O + 1-Eicosatrienoylglycerophosphocholine (Delta 11, 14, 17) → pmet_PCHOLET_HSABCt  (cytosol)
   Genes: ABCB4 or ATP8B1 or ATP8B2 or ABCA1 or ATP10A

7726. Transport of 1-Eicosatrienoylglycerophosphocholine (Delta 11, 14, 17) (No1)
   9.4162e-05 prot_P21439 [extracellular] + pmet_PCHOLET_HSABCt [cytosol] → ADP [cytosol] + H+ [cytosol] + Pi [cytosol] + 1-Eicosatrienoylglycerophosphocholine (Delta 11, 14, 17) [extracellular]
   Genes: ABCB4

7727. Transport of 1-Eicosatrienoylglycerophosphocholine (Delta 11, 14, 17) (No2)
   2.1786e-06 prot_O43520 [extracellular] + pmet_PCHOLET_HSABCt [cytosol] → ADP [cytosol] + H+ [cytosol] + Pi [cytosol] + 1-Eicosatrienoylglycerophosphocholine (Delta 11, 14, 17) [extracellular]
   Genes: ATP8B1

7728. Transport of 1-Eicosatrienoylglycerophosphocholine (Delta 11, 14, 17) (No3)
   2.1786e-06 prot_P98198 [extracellular] + pmet_PCHOLET_HSABCt [cytosol] → ADP [cytosol] + H+ [cytosol] + Pi [cytosol] + 1-Eicosatrienoylglycerophosphocholine (Delta 11, 14, 17) [extracellular]
   Genes: ATP8B2

7729. Transport of 1-Eicosatrienoylglycerophosphocholine (Delta 11, 14, 17) (No4)
   9.4162e-05 prot_O95477 [extracellular] + pmet_PCHOLET_HSABCt [cytosol] → ADP [cytosol] + H+ [cytosol] + Pi [cytosol] + 1-Eicosatrienoylglycerophosphocholine (Delta 11, 14, 17) [extracellular]
   Genes: ABCA1

7730. Transport of 1-Eicosatrienoylglycerophosphocholine (Delta 11, 14, 17) (No5)
   2.1786e-06 prot_O60312 [extracellular] + pmet_PCHOLET_HSABCt [cytosol] → ADP [cytosol] + H+ [cytosol] + Pi [cytosol] + 1-Eicosatrienoylglycerophosphocholine (Delta 11, 14, 17) [extracellular]
   Genes: ATP10A

7731. Transport of 1-Heptadecanoylglycerophosphocholine, Vescicular
   1-Heptadecanoylglycerophosphocholine [extracellular] → 1-Heptadecanoylglycerophosphocholine [cytosol]

7732. Transport of 1-Heptadecanoylglycerophosphocholine (arm)
   ATP + H2O + 1-Heptadecanoylglycerophosphocholine → pmet_PCHOLHEP_HSABCt  (cytosol)
   Genes: ABCB4 or ATP8B1 or ATP8B2 or ABCA1 or ATP10A

7733. Transport of 1-Heptadecanoylglycerophosphocholine (No1)
   9.4162e-05 prot_P21439 [extracellular] + pmet_PCHOLHEP_HSABCt [cytosol] → ADP [cytosol] + H+ [cytosol] + Pi [cytosol] + 1-Heptadecanoylglycerophosphocholine [extracellular]
   Genes: ABCB4

7734. Transport of 1-Heptadecanoylglycerophosphocholine (No2)
   2.1786e-06 prot_O43520 [extracellular] + pmet_PCHOLHEP_HSABCt [cytosol] → ADP [cytosol] + H+ [cytosol] + Pi [cytosol] + 1-Heptadecanoylglycerophosphocholine [extracellular]
   Genes: ATP8B1

7735. Transport of 1-Heptadecanoylglycerophosphocholine (No3)
   2.1786e-06 prot_P98198 [extracellular] + pmet_PCHOLHEP_HSABCt [cytosol] → ADP [cytosol] + H+ [cytosol] + Pi [cytosol] + 1-Heptadecanoylglycerophosphocholine [extracellular]
   Genes: ATP8B2

7736. Transport of 1-Heptadecanoylglycerophosphocholine (No4)
   9.4162e-05 prot_O95477 [extracellular] + pmet_PCHOLHEP_HSABCt [cytosol] → ADP [cytosol] + H+ [cytosol] + Pi [cytosol] + 1-Heptadecanoylglycerophosphocholine [extracellular]
   Genes: ABCA1

7737. Transport of 1-Heptadecanoylglycerophosphocholine (No5)
   2.1786e-06 prot_O60312 [extracellular] + pmet_PCHOLHEP_HSABCt [cytosol] → ADP [cytosol] + H+ [cytosol] + Pi [cytosol] + 1-Heptadecanoylglycerophosphocholine [extracellular]
   Genes: ATP10A

7738. Transport of 1-Linoleoylglycerophosphocholine (Delta 9, 12), Vescicular, EC 3.6.3.44, 3.6.3.1
   1-Linoleoylglycerophosphocholine (Delta 9,12) [extracellular] → 1-Linoleoylglycerophosphocholine (Delta 9,12) [cytosol]

7739. Transport of 1-Linoleoylglycerophosphocholine (Delta 9, 12) (arm)
   ATP + H2O + 1-Linoleoylglycerophosphocholine (Delta 9,12) → pmet_PCHOLLINL_HSABCt  (cytosol)
   Genes: ABCB4 or ATP8B1 or ATP8B2 or ABCA1 or ATP10A

7740. Transport of 1-Linoleoylglycerophosphocholine (Delta 9, 12) (No1)
   9.4162e-05 prot_P21439 [extracellular] + pmet_PCHOLLINL_HSABCt [cytosol] → ADP [cytosol] + H+ [cytosol] + Pi [cytosol] + 1-Linoleoylglycerophosphocholine (Delta 9,12) [extracellular]
   Genes: ABCB4

7741. Transport of 1-Linoleoylglycerophosphocholine (Delta 9, 12) (No2)
   2.1786e-06 prot_O43520 [extracellular] + pmet_PCHOLLINL_HSABCt [cytosol] → ADP [cytosol] + H+ [cytosol] + Pi [cytosol] + 1-Linoleoylglycerophosphocholine (Delta 9,12) [extracellular]
   Genes: ATP8B1

7742. Transport of 1-Linoleoylglycerophosphocholine (Delta 9, 12) (No3)
   2.1786e-06 prot_P98198 [extracellular] + pmet_PCHOLLINL_HSABCt [cytosol] → ADP [cytosol] + H+ [cytosol] + Pi [cytosol] + 1-Linoleoylglycerophosphocholine (Delta 9,12) [extracellular]
   Genes: ATP8B2

7743. Transport of 1-Linoleoylglycerophosphocholine (Delta 9, 12) (No4)
   9.4162e-05 prot_O95477 [extracellular] + pmet_PCHOLLINL_HSABCt [cytosol] → ADP [cytosol] + H+ [cytosol] + Pi [cytosol] + 1-Linoleoylglycerophosphocholine (Delta 9,12) [extracellular]
   Genes: ABCA1

7744. Transport of 1-Linoleoylglycerophosphocholine (Delta 9, 12) (No5)
   2.1786e-06 prot_O60312 [extracellular] + pmet_PCHOLLINL_HSABCt [cytosol] → ADP [cytosol] + H+ [cytosol] + Pi [cytosol] + 1-Linoleoylglycerophosphocholine (Delta 9,12) [extracellular]
   Genes: ATP10A

7745. Transport of 1-Myristoylglycerophosphocholine, Vescicular
   1-Myristoylglycerophosphocholine [extracellular] → 1-Myristoylglycerophosphocholine [cytosol]

7746. Transport of 1-Myristoylglycerophosphocholine (arm)
   ATP + H2O + 1-Myristoylglycerophosphocholine → pmet_PCHOLMYR_HsABCt  (cytosol)
   Genes: ABCB4 or ATP8B1 or ATP8B2 or ABCA1 or ATP10A

7747. Transport of 1-Myristoylglycerophosphocholine (No1)
   9.4162e-05 prot_P21439 [extracellular] + pmet_PCHOLMYR_HsABCt [cytosol] → ADP [cytosol] + H+ [cytosol] + Pi [cytosol] + 1-Myristoylglycerophosphocholine [extracellular]
   Genes: ABCB4

7748. Transport of 1-Myristoylglycerophosphocholine (No2)
   2.1786e-06 prot_O43520 [extracellular] + pmet_PCHOLMYR_HsABCt [cytosol] → ADP [cytosol] + H+ [cytosol] + Pi [cytosol] + 1-Myristoylglycerophosphocholine [extracellular]
   Genes: ATP8B1

7749. Transport of 1-Myristoylglycerophosphocholine (No3)
   2.1786e-06 prot_P98198 [extracellular] + pmet_PCHOLMYR_HsABCt [cytosol] → ADP [cytosol] + H+ [cytosol] + Pi [cytosol] + 1-Myristoylglycerophosphocholine [extracellular]
   Genes: ATP8B2

7750. Transport of 1-Myristoylglycerophosphocholine (No4)
   9.4162e-05 prot_O95477 [extracellular] + pmet_PCHOLMYR_HsABCt [cytosol] → ADP [cytosol] + H+ [cytosol] + Pi [cytosol] + 1-Myristoylglycerophosphocholine [extracellular]
   Genes: ABCA1

7751. Transport of 1-Myristoylglycerophosphocholine (No5)
   2.1786e-06 prot_O60312 [extracellular] + pmet_PCHOLMYR_HsABCt [cytosol] → ADP [cytosol] + H+ [cytosol] + Pi [cytosol] + 1-Myristoylglycerophosphocholine [extracellular]
   Genes: ATP10A

7752. Transport of 1-Pentadecanoylglycerophosphocholine, Sn1-Lpc (15:0), Vescicular
   1-Pentadecanoylglycerophosphocholine, Sn1-Lpc (15:0) [extracellular] → 1-Pentadecanoylglycerophosphocholine, Sn1-Lpc (15:0) [cytosol]

7753. Transport of 1-Pentadecanoylglycerophosphocholine, Sn1-Lpc (15:0) (arm)
   ATP + H2O + 1-Pentadecanoylglycerophosphocholine, Sn1-Lpc (15:0) → pmet_PCHOLN15_HSABCt  (cytosol)
   Genes: ABCB4 or ATP8B1 or ATP8B2 or ABCA1 or ATP10A

7754. Transport of 1-Pentadecanoylglycerophosphocholine, Sn1-Lpc (15:0) (No1)
   9.4162e-05 prot_P21439 [extracellular] + pmet_PCHOLN15_HSABCt [cytosol] → ADP [cytosol] + H+ [cytosol] + Pi [cytosol] + 1-Pentadecanoylglycerophosphocholine, Sn1-Lpc (15:0) [extracellular]
   Genes: ABCB4

7755. Transport of 1-Pentadecanoylglycerophosphocholine, Sn1-Lpc (15:0) (No2)
   2.1786e-06 prot_O43520 [extracellular] + pmet_PCHOLN15_HSABCt [cytosol] → ADP [cytosol] + H+ [cytosol] + Pi [cytosol] + 1-Pentadecanoylglycerophosphocholine, Sn1-Lpc (15:0) [extracellular]
   Genes: ATP8B1

7756. Transport of 1-Pentadecanoylglycerophosphocholine, Sn1-Lpc (15:0) (No3)
   2.1786e-06 prot_P98198 [extracellular] + pmet_PCHOLN15_HSABCt [cytosol] → ADP [cytosol] + H+ [cytosol] + Pi [cytosol] + 1-Pentadecanoylglycerophosphocholine, Sn1-Lpc (15:0) [extracellular]
   Genes: ATP8B2

7757. Transport of 1-Pentadecanoylglycerophosphocholine, Sn1-Lpc (15:0) (No4)
   9.4162e-05 prot_O95477 [extracellular] + pmet_PCHOLN15_HSABCt [cytosol] → ADP [cytosol] + H+ [cytosol] + Pi [cytosol] + 1-Pentadecanoylglycerophosphocholine, Sn1-Lpc (15:0) [extracellular]
   Genes: ABCA1

7758. Transport of 1-Pentadecanoylglycerophosphocholine, Sn1-Lpc (15:0) (No5)
   2.1786e-06 prot_O60312 [extracellular] + pmet_PCHOLN15_HSABCt [cytosol] → ADP [cytosol] + H+ [cytosol] + Pi [cytosol] + 1-Pentadecanoylglycerophosphocholine, Sn1-Lpc (15:0) [extracellular]
   Genes: ATP10A

7759. Transport of 1-Octadeca-Trienoylglycerophosphocholine, Sn1-Lpc (18:3, Delta 9, 12, 15), Vescicular
   1-Octadeca-Trienoylglycerophosphocholine, Sn1-Lpc (18:3, Delta 9, 12, 15) [extracellular] → 1-Octadeca-Trienoylglycerophosphocholine, Sn1-Lpc (18:3, Delta 9, 12, 15) [cytosol]

7760. Transport of 1-Octadeca-Trienoylglycerophosphocholine, Sn1-Lpc (18:3, Delta 9, 12, 15) (arm)
   ATP + H2O + 1-Octadeca-Trienoylglycerophosphocholine, Sn1-Lpc (18:3, Delta 9, 12, 15) → pmet_PCHOLN183_HSABCt  (cytosol)
   Genes: ABCB4 or ATP8B1 or ATP8B2 or ABCA1 or ATP10A

7761. Transport of 1-Octadeca-Trienoylglycerophosphocholine, Sn1-Lpc (18:3, Delta 9, 12, 15) (No1)
   9.4162e-05 prot_P21439 [extracellular] + pmet_PCHOLN183_HSABCt [cytosol] → ADP [cytosol] + H+ [cytosol] + Pi [cytosol] + 1-Octadeca-Trienoylglycerophosphocholine, Sn1-Lpc (18:3, Delta 9, 12, 15) [extracellular]
   Genes: ABCB4

7762. Transport of 1-Octadeca-Trienoylglycerophosphocholine, Sn1-Lpc (18:3, Delta 9, 12, 15) (No2)
   2.1786e-06 prot_O43520 [extracellular] + pmet_PCHOLN183_HSABCt [cytosol] → ADP [cytosol] + H+ [cytosol] + Pi [cytosol] + 1-Octadeca-Trienoylglycerophosphocholine, Sn1-Lpc (18:3, Delta 9, 12, 15) [extracellular]
   Genes: ATP8B1

7763. Transport of 1-Octadeca-Trienoylglycerophosphocholine, Sn1-Lpc (18:3, Delta 9, 12, 15) (No3)
   2.1786e-06 prot_P98198 [extracellular] + pmet_PCHOLN183_HSABCt [cytosol] → ADP [cytosol] + H+ [cytosol] + Pi [cytosol] + 1-Octadeca-Trienoylglycerophosphocholine, Sn1-Lpc (18:3, Delta 9, 12, 15) [extracellular]
   Genes: ATP8B2

7764. Transport of 1-Octadeca-Trienoylglycerophosphocholine, Sn1-Lpc (18:3, Delta 9, 12, 15) (No4)
   9.4162e-05 prot_O95477 [extracellular] + pmet_PCHOLN183_HSABCt [cytosol] → ADP [cytosol] + H+ [cytosol] + Pi [cytosol] + 1-Octadeca-Trienoylglycerophosphocholine, Sn1-Lpc (18:3, Delta 9, 12, 15) [extracellular]
   Genes: ABCA1

7765. Transport of 1-Octadeca-Trienoylglycerophosphocholine, Sn1-Lpc (18:3, Delta 9, 12, 15) (No5)
   2.1786e-06 prot_O60312 [extracellular] + pmet_PCHOLN183_HSABCt [cytosol] → ADP [cytosol] + H+ [cytosol] + Pi [cytosol] + 1-Octadeca-Trienoylglycerophosphocholine, Sn1-Lpc (18:3, Delta 9, 12, 15) [extracellular]
   Genes: ATP10A

7766. Transport of 1-Octadeca-Trienoylglycerophosphocholine, Sn1-Lpc (18:3, Delta 6, 9, 12), Vescicular
   1-Octadeca-Trienoylglycerophosphocholine, Sn1-Lpc (18:3, Delta 6, 9, 12) [extracellular] → 1-Octadeca-Trienoylglycerophosphocholine, Sn1-Lpc (18:3, Delta 6, 9, 12) [cytosol]

7767. Transport of 1-Octadeca-Trienoylglycerophosphocholine, Sn1-Lpc (18:3, Delta 6, 9, 12) (arm)
   ATP + H2O + 1-Octadeca-Trienoylglycerophosphocholine, Sn1-Lpc (18:3, Delta 6, 9, 12) → pmet_PCHOLN1836_HSABCt  (cytosol)
   Genes: ABCB4 or ATP8B1 or ATP8B2 or ABCA1 or ATP10A

7768. Transport of 1-Octadeca-Trienoylglycerophosphocholine, Sn1-Lpc (18:3, Delta 6, 9, 12) (No1)
   9.4162e-05 prot_P21439 [extracellular] + pmet_PCHOLN1836_HSABCt [cytosol] → ADP [cytosol] + H+ [cytosol] + Pi [cytosol] + 1-Octadeca-Trienoylglycerophosphocholine, Sn1-Lpc (18:3, Delta 6, 9, 12) [extracellular]
   Genes: ABCB4

7769. Transport of 1-Octadeca-Trienoylglycerophosphocholine, Sn1-Lpc (18:3, Delta 6, 9, 12) (No2)
   2.1786e-06 prot_O43520 [extracellular] + pmet_PCHOLN1836_HSABCt [cytosol] → ADP [cytosol] + H+ [cytosol] + Pi [cytosol] + 1-Octadeca-Trienoylglycerophosphocholine, Sn1-Lpc (18:3, Delta 6, 9, 12) [extracellular]
   Genes: ATP8B1

7770. Transport of 1-Octadeca-Trienoylglycerophosphocholine, Sn1-Lpc (18:3, Delta 6, 9, 12) (No3)
   2.1786e-06 prot_P98198 [extracellular] + pmet_PCHOLN1836_HSABCt [cytosol] → ADP [cytosol] + H+ [cytosol] + Pi [cytosol] + 1-Octadeca-Trienoylglycerophosphocholine, Sn1-Lpc (18:3, Delta 6, 9, 12) [extracellular]
   Genes: ATP8B2

7771. Transport of 1-Octadeca-Trienoylglycerophosphocholine, Sn1-Lpc (18:3, Delta 6, 9, 12) (No4)
   9.4162e-05 prot_O95477 [extracellular] + pmet_PCHOLN1836_HSABCt [cytosol] → ADP [cytosol] + H+ [cytosol] + Pi [cytosol] + 1-Octadeca-Trienoylglycerophosphocholine, Sn1-Lpc (18:3, Delta 6, 9, 12) [extracellular]
   Genes: ABCA1

7772. Transport of 1-Octadeca-Trienoylglycerophosphocholine, Sn1-Lpc (18:3, Delta 6, 9, 12) (No5)
   2.1786e-06 prot_O60312 [extracellular] + pmet_PCHOLN1836_HSABCt [cytosol] → ADP [cytosol] + H+ [cytosol] + Pi [cytosol] + 1-Octadeca-Trienoylglycerophosphocholine, Sn1-Lpc (18:3, Delta 6, 9, 12) [extracellular]
   Genes: ATP10A

7773. Transport of 1-NoNADecanoylglycerophosphocholine, Sn1-Lpc (19:0), Vescicular, EC 3.6.3.44, 3.6.3.1
   1-Nonadecanoylglycerophosphocholine, Sn1-Lpc (19:0) [extracellular] → 1-Nonadecanoylglycerophosphocholine, Sn1-Lpc (19:0) [cytosol]

7774. Transport of 1-NoNADecanoylglycerophosphocholine, Sn1-Lpc (19:0) (arm)
   ATP + H2O + 1-Nonadecanoylglycerophosphocholine, Sn1-Lpc (19:0) → pmet_PCHOLN19_HSABCt  (cytosol)
   Genes: ABCB4 or ATP8B1 or ATP8B2 or ABCA1 or ATP10A

7775. Transport of 1-NoNADecanoylglycerophosphocholine, Sn1-Lpc (19:0) (No1)
   9.4162e-05 prot_P21439 [extracellular] + pmet_PCHOLN19_HSABCt [cytosol] → ADP [cytosol] + H+ [cytosol] + Pi [cytosol] + 1-Nonadecanoylglycerophosphocholine, Sn1-Lpc (19:0) [extracellular]
   Genes: ABCB4

7776. Transport of 1-NoNADecanoylglycerophosphocholine, Sn1-Lpc (19:0) (No2)
   2.1786e-06 prot_O43520 [extracellular] + pmet_PCHOLN19_HSABCt [cytosol] → ADP [cytosol] + H+ [cytosol] + Pi [cytosol] + 1-Nonadecanoylglycerophosphocholine, Sn1-Lpc (19:0) [extracellular]
   Genes: ATP8B1

7777. Transport of 1-NoNADecanoylglycerophosphocholine, Sn1-Lpc (19:0) (No3)
   2.1786e-06 prot_P98198 [extracellular] + pmet_PCHOLN19_HSABCt [cytosol] → ADP [cytosol] + H+ [cytosol] + Pi [cytosol] + 1-Nonadecanoylglycerophosphocholine, Sn1-Lpc (19:0) [extracellular]
   Genes: ATP8B2

7778. Transport of 1-NoNADecanoylglycerophosphocholine, Sn1-Lpc (19:0) (No4)
   9.4162e-05 prot_O95477 [extracellular] + pmet_PCHOLN19_HSABCt [cytosol] → ADP [cytosol] + H+ [cytosol] + Pi [cytosol] + 1-Nonadecanoylglycerophosphocholine, Sn1-Lpc (19:0) [extracellular]
   Genes: ABCA1

7779. Transport of 1-NoNADecanoylglycerophosphocholine, Sn1-Lpc (19:0) (No5)
   2.1786e-06 prot_O60312 [extracellular] + pmet_PCHOLN19_HSABCt [cytosol] → ADP [cytosol] + H+ [cytosol] + Pi [cytosol] + 1-Nonadecanoylglycerophosphocholine, Sn1-Lpc (19:0) [extracellular]
   Genes: ATP10A

7780. Transport of 1-Eicosenoylglycerophosphocholine (Delta 11) , Sn1-Lpc (20:1), Vescicular, EC 3.6.3.44, 3.6.3.1
   1-Eicosenoylglycerophosphocholine (Delta 11) ,Sn1-Lpc (20:1) [extracellular] → 1-Eicosenoylglycerophosphocholine (Delta 11) ,Sn1-Lpc (20:1) [cytosol]

7781. Transport of 1-Eicosenoylglycerophosphocholine (Delta 11) , Sn1-Lpc (20:1) (arm)
   ATP + H2O + 1-Eicosenoylglycerophosphocholine (Delta 11) ,Sn1-Lpc (20:1) → pmet_PCHOLN201_HSABCt  (cytosol)
   Genes: ABCB4 or ATP8B1 or ATP8B2 or ABCA1 or ATP10A

7782. Transport of 1-Eicosenoylglycerophosphocholine (Delta 11) , Sn1-Lpc (20:1) (No1)
   9.4162e-05 prot_P21439 [extracellular] + pmet_PCHOLN201_HSABCt [cytosol] → ADP [cytosol] + H+ [cytosol] + Pi [cytosol] + 1-Eicosenoylglycerophosphocholine (Delta 11) ,Sn1-Lpc (20:1) [extracellular]
   Genes: ABCB4

7783. Transport of 1-Eicosenoylglycerophosphocholine (Delta 11) , Sn1-Lpc (20:1) (No2)
   2.1786e-06 prot_O43520 [extracellular] + pmet_PCHOLN201_HSABCt [cytosol] → ADP [cytosol] + H+ [cytosol] + Pi [cytosol] + 1-Eicosenoylglycerophosphocholine (Delta 11) ,Sn1-Lpc (20:1) [extracellular]
   Genes: ATP8B1

7784. Transport of 1-Eicosenoylglycerophosphocholine (Delta 11) , Sn1-Lpc (20:1) (No3)
   2.1786e-06 prot_P98198 [extracellular] + pmet_PCHOLN201_HSABCt [cytosol] → ADP [cytosol] + H+ [cytosol] + Pi [cytosol] + 1-Eicosenoylglycerophosphocholine (Delta 11) ,Sn1-Lpc (20:1) [extracellular]
   Genes: ATP8B2

7785. Transport of 1-Eicosenoylglycerophosphocholine (Delta 11) , Sn1-Lpc (20:1) (No4)
   9.4162e-05 prot_O95477 [extracellular] + pmet_PCHOLN201_HSABCt [cytosol] → ADP [cytosol] + H+ [cytosol] + Pi [cytosol] + 1-Eicosenoylglycerophosphocholine (Delta 11) ,Sn1-Lpc (20:1) [extracellular]
   Genes: ABCA1

7786. Transport of 1-Eicosenoylglycerophosphocholine (Delta 11) , Sn1-Lpc (20:1) (No5)
   2.1786e-06 prot_O60312 [extracellular] + pmet_PCHOLN201_HSABCt [cytosol] → ADP [cytosol] + H+ [cytosol] + Pi [cytosol] + 1-Eicosenoylglycerophosphocholine (Delta 11) ,Sn1-Lpc (20:1) [extracellular]
   Genes: ATP10A

7787. Transport of 1-Dihomo-Linolenoylglycerophosphocholine (20:3, Delta 8, 11, 14), Lysopc A C20:3, Vescicular, EC 3.6.3.44, 3.6.3.1
   1-Dihomo-Linolenoylglycerophosphocholine (20:3, Delta 8, 11, 14), Lysopc A C20:3 [extracellular] → 1-Dihomo-Linolenoylglycerophosphocholine (20:3, Delta 8, 11, 14), Lysopc A C20:3 [cytosol]

7788. Transport of 1-Dihomo-Linolenoylglycerophosphocholine (20:3, Delta 8, 11, 14), Lysopc A C20:3 (arm)
   ATP + H2O + 1-Dihomo-Linolenoylglycerophosphocholine (20:3, Delta 8, 11, 14), Lysopc A C20:3 → pmet_PCHOLN203_HSABCt  (cytosol)
   Genes: ABCB4 or ATP8B1 or ATP8B2 or ABCA1 or ATP10A

7789. Transport of 1-Dihomo-Linolenoylglycerophosphocholine (20:3, Delta 8, 11, 14), Lysopc A C20:3 (No1)
   9.4162e-05 prot_P21439 [extracellular] + pmet_PCHOLN203_HSABCt [cytosol] → ADP [cytosol] + H+ [cytosol] + Pi [cytosol] + 1-Dihomo-Linolenoylglycerophosphocholine (20:3, Delta 8, 11, 14), Lysopc A C20:3 [extracellular]
   Genes: ABCB4

7790. Transport of 1-Dihomo-Linolenoylglycerophosphocholine (20:3, Delta 8, 11, 14), Lysopc A C20:3 (No2)
   2.1786e-06 prot_O43520 [extracellular] + pmet_PCHOLN203_HSABCt [cytosol] → ADP [cytosol] + H+ [cytosol] + Pi [cytosol] + 1-Dihomo-Linolenoylglycerophosphocholine (20:3, Delta 8, 11, 14), Lysopc A C20:3 [extracellular]
   Genes: ATP8B1

7791. Transport of 1-Dihomo-Linolenoylglycerophosphocholine (20:3, Delta 8, 11, 14), Lysopc A C20:3 (No3)
   2.1786e-06 prot_P98198 [extracellular] + pmet_PCHOLN203_HSABCt [cytosol] → ADP [cytosol] + H+ [cytosol] + Pi [cytosol] + 1-Dihomo-Linolenoylglycerophosphocholine (20:3, Delta 8, 11, 14), Lysopc A C20:3 [extracellular]
   Genes: ATP8B2

7792. Transport of 1-Dihomo-Linolenoylglycerophosphocholine (20:3, Delta 8, 11, 14), Lysopc A C20:3 (No4)
   9.4162e-05 prot_O95477 [extracellular] + pmet_PCHOLN203_HSABCt [cytosol] → ADP [cytosol] + H+ [cytosol] + Pi [cytosol] + 1-Dihomo-Linolenoylglycerophosphocholine (20:3, Delta 8, 11, 14), Lysopc A C20:3 [extracellular]
   Genes: ABCA1

7793. Transport of 1-Dihomo-Linolenoylglycerophosphocholine (20:3, Delta 8, 11, 14), Lysopc A C20:3 (No5)
   2.1786e-06 prot_O60312 [extracellular] + pmet_PCHOLN203_HSABCt [cytosol] → ADP [cytosol] + H+ [cytosol] + Pi [cytosol] + 1-Dihomo-Linolenoylglycerophosphocholine (20:3, Delta 8, 11, 14), Lysopc A C20:3 [extracellular]
   Genes: ATP10A

7794. Transport of 1-Eicosatetraenoylglycerophosphocholine (Delta 8, 11, 14, 17), Sn1-Lpc (20:4), Vescicular, EC 3.6.3.44, 3.6.3.1
   1-Eicosatetraenoylglycerophosphocholine (Delta 8, 11, 14, 17), Sn1-Lpc (20:4) [extracellular] → 1-Eicosatetraenoylglycerophosphocholine (Delta 8, 11, 14, 17), Sn1-Lpc (20:4) [cytosol]

7795. Transport of 1-Eicosatetraenoylglycerophosphocholine (Delta 8, 11, 14, 17), Sn1-Lpc (20:4) (arm)
   ATP + H2O + 1-Eicosatetraenoylglycerophosphocholine (Delta 8, 11, 14, 17), Sn1-Lpc (20:4) → pmet_PCHOLN204_HSABCt  (cytosol)
   Genes: ABCB4 or ATP8B1 or ATP8B2 or ABCA1 or ATP10A

7796. Transport of 1-Eicosatetraenoylglycerophosphocholine (Delta 8, 11, 14, 17), Sn1-Lpc (20:4) (No1)
   9.4162e-05 prot_P21439 [extracellular] + pmet_PCHOLN204_HSABCt [cytosol] → ADP [cytosol] + H+ [cytosol] + Pi [cytosol] + 1-Eicosatetraenoylglycerophosphocholine (Delta 8, 11, 14, 17), Sn1-Lpc (20:4) [extracellular]
   Genes: ABCB4

7797. Transport of 1-Eicosatetraenoylglycerophosphocholine (Delta 8, 11, 14, 17), Sn1-Lpc (20:4) (No2)
   2.1786e-06 prot_O43520 [extracellular] + pmet_PCHOLN204_HSABCt [cytosol] → ADP [cytosol] + H+ [cytosol] + Pi [cytosol] + 1-Eicosatetraenoylglycerophosphocholine (Delta 8, 11, 14, 17), Sn1-Lpc (20:4) [extracellular]
   Genes: ATP8B1

7798. Transport of 1-Eicosatetraenoylglycerophosphocholine (Delta 8, 11, 14, 17), Sn1-Lpc (20:4) (No3)
   2.1786e-06 prot_P98198 [extracellular] + pmet_PCHOLN204_HSABCt [cytosol] → ADP [cytosol] + H+ [cytosol] + Pi [cytosol] + 1-Eicosatetraenoylglycerophosphocholine (Delta 8, 11, 14, 17), Sn1-Lpc (20:4) [extracellular]
   Genes: ATP8B2

7799. Transport of 1-Eicosatetraenoylglycerophosphocholine (Delta 8, 11, 14, 17), Sn1-Lpc (20:4) (No4)
   9.4162e-05 prot_O95477 [extracellular] + pmet_PCHOLN204_HSABCt [cytosol] → ADP [cytosol] + H+ [cytosol] + Pi [cytosol] + 1-Eicosatetraenoylglycerophosphocholine (Delta 8, 11, 14, 17), Sn1-Lpc (20:4) [extracellular]
   Genes: ABCA1

7800. Transport of 1-Eicosatetraenoylglycerophosphocholine (Delta 8, 11, 14, 17), Sn1-Lpc (20:4) (No5)
   2.1786e-06 prot_O60312 [extracellular] + pmet_PCHOLN204_HSABCt [cytosol] → ADP [cytosol] + H+ [cytosol] + Pi [cytosol] + 1-Eicosatetraenoylglycerophosphocholine (Delta 8, 11, 14, 17), Sn1-Lpc (20:4) [extracellular]
   Genes: ATP10A

7801. Transport of 1-Eicosapentenoylglycerophosphocholine (Delta 5, 8, 11, 14, 17), Sn1-Lpc (20:5), Vescicular, EC 3.6.3.44, 3.6.3.1
   1-Eicosapentenoylglycerophosphocholine (Delta 5, 8, 11, 14, 17), Sn1-Lpc (20:5) [extracellular] → 1-Eicosapentenoylglycerophosphocholine (Delta 5, 8, 11, 14, 17), Sn1-Lpc (20:5) [cytosol]

7802. Transport of 1-Eicosapentenoylglycerophosphocholine (Delta 5, 8, 11, 14, 17), Sn1-Lpc (20:5) (arm)
   ATP + H2O + 1-Eicosapentenoylglycerophosphocholine (Delta 5, 8, 11, 14, 17), Sn1-Lpc (20:5) → pmet_PCHOLN205_HSABCt  (cytosol)
   Genes: ABCB4 or ATP8B1 or ATP8B2 or ABCA1 or ATP10A

7803. Transport of 1-Eicosapentenoylglycerophosphocholine (Delta 5, 8, 11, 14, 17), Sn1-Lpc (20:5) (No1)
   9.4162e-05 prot_P21439 [extracellular] + pmet_PCHOLN205_HSABCt [cytosol] → ADP [cytosol] + H+ [cytosol] + Pi [cytosol] + 1-Eicosapentenoylglycerophosphocholine (Delta 5, 8, 11, 14, 17), Sn1-Lpc (20:5) [extracellular]
   Genes: ABCB4

7804. Transport of 1-Eicosapentenoylglycerophosphocholine (Delta 5, 8, 11, 14, 17), Sn1-Lpc (20:5) (No2)
   2.1786e-06 prot_O43520 [extracellular] + pmet_PCHOLN205_HSABCt [cytosol] → ADP [cytosol] + H+ [cytosol] + Pi [cytosol] + 1-Eicosapentenoylglycerophosphocholine (Delta 5, 8, 11, 14, 17), Sn1-Lpc (20:5) [extracellular]
   Genes: ATP8B1

7805. Transport of 1-Eicosapentenoylglycerophosphocholine (Delta 5, 8, 11, 14, 17), Sn1-Lpc (20:5) (No3)
   2.1786e-06 prot_P98198 [extracellular] + pmet_PCHOLN205_HSABCt [cytosol] → ADP [cytosol] + H+ [cytosol] + Pi [cytosol] + 1-Eicosapentenoylglycerophosphocholine (Delta 5, 8, 11, 14, 17), Sn1-Lpc (20:5) [extracellular]
   Genes: ATP8B2

7806. Transport of 1-Eicosapentenoylglycerophosphocholine (Delta 5, 8, 11, 14, 17), Sn1-Lpc (20:5) (No4)
   9.4162e-05 prot_O95477 [extracellular] + pmet_PCHOLN205_HSABCt [cytosol] → ADP [cytosol] + H+ [cytosol] + Pi [cytosol] + 1-Eicosapentenoylglycerophosphocholine (Delta 5, 8, 11, 14, 17), Sn1-Lpc (20:5) [extracellular]
   Genes: ABCA1

7807. Transport of 1-Eicosapentenoylglycerophosphocholine (Delta 5, 8, 11, 14, 17), Sn1-Lpc (20:5) (No5)
   2.1786e-06 prot_O60312 [extracellular] + pmet_PCHOLN205_HSABCt [cytosol] → ADP [cytosol] + H+ [cytosol] + Pi [cytosol] + 1-Eicosapentenoylglycerophosphocholine (Delta 5, 8, 11, 14, 17), Sn1-Lpc (20:5) [extracellular]
   Genes: ATP10A

7808. Transport of 1-Docosatetraenoylglycerophosphocholine (Delta 7, 10, 13, 16), Sn1-Lpc (22:4), Vescicular, EC 3.6.3.44, 3.6.3.1
   1-Docosatetraenoylglycerophosphocholine (Delta 7, 10, 13, 16), Sn1-Lpc (22:4) [extracellular] → 1-Docosatetraenoylglycerophosphocholine (Delta 7, 10, 13, 16), Sn1-Lpc (22:4) [cytosol]

7809. Transport of 1-Docosatetraenoylglycerophosphocholine (Delta 7, 10, 13, 16), Sn1-Lpc (22:4) (arm)
   ATP + H2O + 1-Docosatetraenoylglycerophosphocholine (Delta 7, 10, 13, 16), Sn1-Lpc (22:4) → pmet_PCHOLN224_HSABCt  (cytosol)
   Genes: ABCB4 or ATP8B1 or ATP8B2 or ABCA1 or ATP10A

7810. Transport of 1-Docosatetraenoylglycerophosphocholine (Delta 7, 10, 13, 16), Sn1-Lpc (22:4) (No1)
   9.4162e-05 prot_P21439 [extracellular] + pmet_PCHOLN224_HSABCt [cytosol] → ADP [cytosol] + H+ [cytosol] + Pi [cytosol] + 1-Docosatetraenoylglycerophosphocholine (Delta 7, 10, 13, 16), Sn1-Lpc (22:4) [extracellular]
   Genes: ABCB4

7811. Transport of 1-Docosatetraenoylglycerophosphocholine (Delta 7, 10, 13, 16), Sn1-Lpc (22:4) (No2)
   2.1786e-06 prot_O43520 [extracellular] + pmet_PCHOLN224_HSABCt [cytosol] → ADP [cytosol] + H+ [cytosol] + Pi [cytosol] + 1-Docosatetraenoylglycerophosphocholine (Delta 7, 10, 13, 16), Sn1-Lpc (22:4) [extracellular]
   Genes: ATP8B1

7812. Transport of 1-Docosatetraenoylglycerophosphocholine (Delta 7, 10, 13, 16), Sn1-Lpc (22:4) (No3)
   2.1786e-06 prot_P98198 [extracellular] + pmet_PCHOLN224_HSABCt [cytosol] → ADP [cytosol] + H+ [cytosol] + Pi [cytosol] + 1-Docosatetraenoylglycerophosphocholine (Delta 7, 10, 13, 16), Sn1-Lpc (22:4) [extracellular]
   Genes: ATP8B2

Subsystem: Transport reactions